One subsystem of GCF_000203855.3_ASM20385v3_genomic (zimmmermann-kogadeeva-group/GEMsembler), a genome-scale metabolic model of an organism or community that the file does not name: 3 reactions and 1 gene.

reaction | equation | compartment | EC | gene rule | PMID
rxn04674 | S-Adenosyl-L-methionine + Demethylphylloquinone → H+ + S-Adenosyl-homocysteine + Vitamin K1 | cytosol | 2.1.1.163 | NC_004567.2_3043598_3044275 | -
S-adenosylmethione:2-demthylmenaquinole methyltransferase (menaquinone 8) | S-Adenosyl-L-methionine + 2-Demethylmenaquinol 8 → H+ + S-Adenosyl-homocysteine + Menaquinol 8 | cytosol | 2.1.1.163 | NC_004567.2_3043598_3044275 | -
RXN-9220 | S-Adenosyl-L-methionine + 2-[(2E,6E,10E,14E,18E)-3,7,11,15,19,23-hexamethyltetracosa-2,6,10,14,18,22-hexaen-1-yl]naphthalene-1,4-diol → H+ + S-Adenosyl-homocysteine + Menaquinol6 | cytosol | 2.1.1.163 | NC_004567.2_3043598_3044275 | -

Subsystem: menaquinol-12 biosynthesis